Carnitine shuttle (mitochondrial) in Homo sapiens
Subsystem of genericHuman (SysBioChalmers/LiverCellMetabolismSimulation), a genome-scale metabolic model of Homo sapiens. It holds 112 reactions and 8 genes.

1. HMR_0161, EC 2.3.1.7
   CoA + O-butanoylcarnitine <-> butyryl-CoA + L-carnitine  (mitochondrion)
   Genes: CRAT or CPT2

2. HMR_0160
   L-carnitine [cytosol] + O-butanoylcarnitine [mitochondrion] <-> L-carnitine [mitochondrion] + O-butanoylcarnitine [cytosol]
   Genes: SLC25A20

3. HMR_0162
   L-carnitine [mitochondrion] + L-octanoylcarnitine [cytosol] <-> L-carnitine [cytosol] + L-octanoylcarnitine [mitochondrion]
   Genes: SLC25A20

4. HMR_2596
   L-carnitine [cytosol] + O-propanoylcarnitine [mitochondrion] <-> L-carnitine [mitochondrion] + O-propanoylcarnitine [cytosol]
   Genes: SLC25A20 or SLC25A29

5. HMR_0163, EC 2.3.1.137
   CoA + L-octanoylcarnitine <-> L-carnitine + octanoyl-CoA  (mitochondrion)
   Genes: CROT

6. HMR_2592
   L-carnitine [mitochondrion] + O-acetylcarnitine [cytosol] -> L-carnitine [cytosol] + O-acetylcarnitine [mitochondrion]
   Genes: SLC25A20 or SLC25A29

7. HMR 2603 (HMR_2603)
   dodecanoylcarnitine [mitochondrion] + L-carnitine [cytosol] <-> dodecanoylcarnitine [cytosol] + L-carnitine [mitochondrion]
   Genes: SLC22A9 or SLC22A1 or SLC25A20 or SLC25A29 or SLC22A4

8. HMR_2593, EC 2.3.1.7
   CoA + O-acetylcarnitine <-> acetyl-CoA + L-carnitine  (mitochondrion)
   Genes: CRAT or CPT2

9. HMR_2598, EC 2.3.1.7
   CoA + O-propanoylcarnitine <-> L-carnitine + propanoyl-CoA  (mitochondrion)
   Genes: CRAT or CPT2

10. HMR_2600
   L-carnitine [mitochondrion] + malonyl-carnitin [cytosol] -> L-carnitine [cytosol] + malonyl-carnitin [mitochondrion]
   Genes: SLC22A9 or SLC22A1 or SLC25A20 or SLC25A29 or SLC22A4

11. HMR_2606
   L-carnitine [cytosol] + tridecanoylcarnitine [mitochondrion] <-> L-carnitine [mitochondrion] + tridecanoylcarnitine [cytosol]
   Genes: SLC22A9 or SLC22A1 or SLC25A20 or SLC25A29 or SLC22A4

12. HMR_2601, EC 2.3.1.7
   CoA + malonyl-carnitin <-> L-carnitine + malonyl-CoA  (mitochondrion)
   Genes: CRAT or CPT2

13. Carnitine O-Acetyltransferase (HMR_2604), EC 2.3.1.7
   CoA + dodecanoylcarnitine <-> lauroyl-CoA + L-carnitine  (mitochondrion)
   Genes: CRAT or CPT2

14. HMR_2607, EC 2.3.1.7
   CoA + tridecanoylcarnitine <-> L-carnitine + tridecanoyl-CoA  (mitochondrion)
   Genes: CRAT or CPT2

15. HMR 2609 (HMR_2609)
   L-carnitine [cytosol] + tetradecanoylcarnitine [mitochondrion] <-> L-carnitine [mitochondrion] + tetradecanoylcarnitine [cytosol]
   Genes: SLC22A9 or SLC22A1 or SLC25A20 or SLC25A29 or SLC22A4

16. Carnitine O-Acetyltransferase (HMR_2610), EC 2.3.1.7
   CoA + tetradecanoylcarnitine <-> L-carnitine + myristoyl-CoA  (mitochondrion)
   Genes: CRAT or CPT2

17. HMR_2612
   L-carnitine [cytosol] + tetradecenoylcarnitine(5) [mitochondrion] <-> L-carnitine [mitochondrion] + tetradecenoylcarnitine(5) [cytosol]
   Genes: SLC22A9 or SLC22A1 or SLC25A20 or SLC25A29 or SLC22A4

18. Carnitine O-Acetyltransferase (HMR_2613), EC 2.3.1.7
   (9E)-tetradecenoyl-CoA + L-carnitine <-> CoA + tetradecenoylcarnitine(5)  (mitochondrion)
   Genes: CRAT or CPT2

19. HMR_2616
   L-carnitine [cytosol] + tetradecenoylcarnitine(7) [mitochondrion] <-> L-carnitine [mitochondrion] + tetradecenoylcarnitine(7) [cytosol]
   Genes: SLC22A9 or SLC22A1 or SLC25A20 or SLC25A29 or SLC22A4

20. HMR_2618, EC 2.3.1.7
   (7Z)-tetradecenoyl-CoA + L-carnitine <-> CoA + tetradecenoylcarnitine(7)  (mitochondrion)
   Genes: CRAT or CPT2

21. HMR 2621 (HMR_2621)
   L-carnitine [cytosol] + tetradecenoylcarnitine(9) [mitochondrion] <-> L-carnitine [mitochondrion] + tetradecenoylcarnitine(9) [cytosol]
   Genes: SLC22A9 or SLC22A1 or SLC25A20 or SLC25A29 or SLC22A4

22. Carnitine O-Acetyltransferase (HMR_2622), EC 2.3.1.7
   5-tetradecenoyl-CoA + L-carnitine <-> CoA + tetradecenoylcarnitine(9)  (mitochondrion)
   Genes: CRAT or CPT2

23. HMR 2624 (HMR_2624)
   L-carnitine [cytosol] + pentadecanoylcarnitine [mitochondrion] <-> L-carnitine [mitochondrion] + pentadecanoylcarnitine [cytosol]
   Genes: SLC22A9 or SLC22A1 or SLC25A20 or SLC25A29 or SLC22A4

24. HMR_2625, EC 2.3.1.7
   CoA + pentadecanoylcarnitine <-> L-carnitine + pentadecanoyl-CoA  (mitochondrion)
   Genes: CRAT or CPT2

25. HMR_2629
   L-carnitine [cytosol] + L-palmitoylcarnitine [mitochondrion] <-> L-carnitine [mitochondrion] + L-palmitoylcarnitine [cytosol]
   Genes: SLC22A9 or SLC22A1 or SLC25A20 or SLC25A29 or SLC22A4

26. HMR_2630, EC 2.3.1.7
   CoA + L-palmitoylcarnitine <-> L-carnitine + palmitoyl-CoA  (mitochondrion)
   Genes: CRAT or CPT2

27. HMR 2634 (HMR_2634)
   hexadecenoylcarnitine(9) [mitochondrion] + L-carnitine [cytosol] <-> hexadecenoylcarnitine(9) [cytosol] + L-carnitine [mitochondrion]
   Genes: SLC22A9 or SLC22A1 or SLC25A20 or SLC25A29 or SLC22A4

28. Carnitine O-Acetyltransferase (HMR_2635), EC 2.3.1.7
   7-hexadecenoyl-CoA + L-carnitine <-> CoA + hexadecenoylcarnitine(9)  (mitochondrion)
   Genes: CRAT or CPT2

29. HMR_2638
   L-carnitine [cytosol] + palmitoleoyl-carnitine [mitochondrion] <-> L-carnitine [mitochondrion] + palmitoleoyl-carnitine [cytosol]
   Genes: SLC22A9 or SLC22A1 or SLC25A20 or SLC25A29 or SLC22A4

30. HMR_2640, EC 2.3.1.7
   CoA + palmitoleoyl-carnitine <-> L-carnitine + palmitoleoyl-CoA  (mitochondrion)
   Genes: CRAT or CPT2

31. HMR 2644 (HMR_2644)
   heptadecanoylcarnitine [mitochondrion] + L-carnitine [cytosol] <-> heptadecanoylcarnitine [cytosol] + L-carnitine [mitochondrion]
   Genes: SLC22A9 or SLC22A1 or SLC25A20 or SLC25A29 or SLC22A4

32. HMR_2646, EC 2.3.1.7
   CoA + heptadecanoylcarnitine <-> heptadecanoyl-CoA + L-carnitine  (mitochondrion)
   Genes: CRAT or CPT2

33. HMR 2649 (HMR_2649)
   heptadecenoylcarnitine(7) [mitochondrion] + L-carnitine [cytosol] <-> heptadecenoylcarnitine(7) [cytosol] + L-carnitine [mitochondrion]
   Genes: SLC22A9 or SLC22A1 or SLC25A20 or SLC25A29 or SLC22A4

34. Carnitine O-Acetyltransferase (HMR_2650), EC 2.3.1.7
   (10Z)-heptadecenoyl-CoA + L-carnitine <-> CoA + heptadecenoylcarnitine(7)  (mitochondrion)
   Genes: CRAT or CPT2

35. HMR 2652 (HMR_2652)
   heptadecenoylcarnitine(8) [mitochondrion] + L-carnitine [cytosol] <-> heptadecenoylcarnitine(8) [cytosol] + L-carnitine [mitochondrion]
   Genes: SLC22A9 or SLC22A1 or SLC25A20 or SLC25A29 or SLC22A4

36. Carnitine O-Acetyltransferase (HMR_2653), EC 2.3.1.7
   9-heptadecenoyl-CoA + L-carnitine <-> CoA + heptadecenoylcarnitine(8)  (mitochondrion)
   Genes: CRAT or CPT2

37. HMR_2655
   L-carnitine [cytosol] + stearoylcarnitine [mitochondrion] <-> L-carnitine [mitochondrion] + stearoylcarnitine [cytosol]
   Genes: SLC22A9 or SLC22A1 or SLC25A20 or SLC25A29 or SLC22A4

38. HMR_2656, EC 2.3.1.7
   CoA + stearoylcarnitine <-> L-carnitine + stearoyl-CoA  (mitochondrion)
   Genes: CRAT or CPT2

39. HMR_2658
   L-carnitine [cytosol] + octadecenoylcarnitine(5) [mitochondrion] <-> L-carnitine [mitochondrion] + octadecenoylcarnitine(5) [cytosol]
   Genes: SLC22A9 or SLC22A1 or SLC25A20 or SLC25A29 or SLC22A4

40. Carnitine O-Acetyltransferase (HMR_2659), EC 2.3.1.7
   (13Z)-octadecenoyl-CoA + L-carnitine <-> CoA + octadecenoylcarnitine(5)  (mitochondrion)
   Genes: CRAT or CPT2

41. HMR 2661 (HMR_2661)
   L-carnitine [cytosol] + octadecenoylcarnitine(7) [mitochondrion] <-> L-carnitine [mitochondrion] + octadecenoylcarnitine(7) [cytosol]
   Genes: SLC22A9 or SLC22A1 or SLC25A20 or SLC25A29 or SLC22A4

42. HMR_2662, EC 2.3.1.7
   CoA + octadecenoylcarnitine(7) <-> cis-vaccenoyl-CoA + L-carnitine  (mitochondrion)
   Genes: CRAT or CPT2

43. HMR_2664
   L-carnitine [cytosol] + L-oleoylcarnitine [mitochondrion] <-> L-carnitine [mitochondrion] + L-oleoylcarnitine [cytosol]
   Genes: SLC22A9 or SLC22A1 or SLC25A20 or SLC25A29 or SLC22A4

44. HMR_2665, EC 2.3.1.7
   CoA + L-oleoylcarnitine <-> L-carnitine + oleoyl-CoA  (mitochondrion)
   Genes: CRAT or CPT2

45. HMR 2667 (HMR_2667)
   (9E)-octadecenoylcarnitine [cytosol] + L-carnitine [mitochondrion] <-> (9E)-octadecenoylcarnitine [mitochondrion] + L-carnitine [cytosol]
   Genes: SLC22A9 or SLC22A1 or SLC25A20 or SLC25A29 or SLC22A4

46. Carnitine O-Acetyltransferase (HMR_2668), EC 2.3.1.7
   (9E)-octadecenoyl-CoA + L-carnitine <-> (9E)-octadecenoylcarnitine + CoA  (mitochondrion)
   Genes: CRAT or CPT2

47. HMR 2670 (HMR_2670)
   L-carnitine [cytosol] + octadecenoylcarnitine(11) [mitochondrion] <-> L-carnitine [mitochondrion] + octadecenoylcarnitine(11) [cytosol]
   Genes: SLC22A9 or SLC22A1 or SLC25A20 or SLC25A29 or SLC22A4

48. Carnitine O-Acetyltransferase (HMR_2671), EC 2.3.1.7
   (7Z)-octadecenoyl-CoA + L-carnitine <-> CoA + octadecenoylcarnitine(11)  (mitochondrion)
   Genes: CRAT or CPT2

49. HMR 2673 (HMR_2673)
   (6Z,9Z)-octadecadienoylcarnitine [cytosol] + L-carnitine [mitochondrion] <-> (6Z,9Z)-octadecadienoylcarnitine [mitochondrion] + L-carnitine [cytosol]
   Genes: SLC22A9 or SLC22A1 or SLC25A20 or SLC25A29 or SLC22A4

50. HMR_2674, EC 2.3.1.7
   (6Z,9Z)-octadecadienoyl-CoA + L-carnitine <-> (6Z,9Z)-octadecadienoylcarnitine + CoA  (mitochondrion)
   Genes: CRAT or CPT2

51. HMR 2676 (HMR_2676)
   L-carnitine [cytosol] + nonadecanoylcarnitine [mitochondrion] <-> L-carnitine [mitochondrion] + nonadecanoylcarnitine [cytosol]
   Genes: SLC22A9 or SLC22A1 or SLC25A20 or SLC25A29 or SLC22A4

52. Carnitine O-Acetyltransferase (HMR_2677), EC 2.3.1.7
   CoA + nonadecanoylcarnitine <-> L-carnitine + nonadecanoyl-CoA  (mitochondrion)
   Genes: CRAT or CPT2

53. HMR 2679 (HMR_2679)
   eicosanoylcarnitine [mitochondrion] + L-carnitine [cytosol] <-> eicosanoylcarnitine [cytosol] + L-carnitine [mitochondrion]
   Genes: SLC22A9 or SLC22A1 or SLC25A20 or SLC25A29 or SLC22A4

54. HMR_2680, EC 2.3.1.7
   CoA + eicosanoylcarnitine <-> eicosanoyl-CoA + L-carnitine  (mitochondrion)
   Genes: CRAT or CPT2

55. HMR 2682 (HMR_2682)
   eicosenoylcarnitine(7) [mitochondrion] + L-carnitine [cytosol] <-> eicosenoylcarnitine(7) [cytosol] + L-carnitine [mitochondrion]
   Genes: SLC22A9 or SLC22A1 or SLC25A20 or SLC25A29 or SLC22A4

56. Carnitine O-Acetyltransferase (HMR_2683), EC 2.3.1.7
   (13Z)-eicosenoyl-CoA + L-carnitine <-> CoA + eicosenoylcarnitine(7)  (mitochondrion)
   Genes: CRAT or CPT2

57. HMR 2685 (HMR_2685)
   eicosenoylcarnitine(9) [mitochondrion] + L-carnitine [cytosol] <-> eicosenoylcarnitine(9) [cytosol] + L-carnitine [mitochondrion]
   Genes: SLC22A9 or SLC22A1 or SLC25A20 or SLC25A29 or SLC22A4

58. Carnitine O-Acetyltransferase (HMR_2686), EC 2.3.1.7
   (11Z)-eicosenoyl-CoA + L-carnitine <-> CoA + eicosenoylcarnitine(9)  (mitochondrion)
   Genes: CRAT or CPT2

59. HMR 2688 (HMR_2688)
   eicosenoylcarnitine(11) [mitochondrion] + L-carnitine [cytosol] <-> eicosenoylcarnitine(11) [cytosol] + L-carnitine [mitochondrion]
   Genes: SLC22A9 or SLC22A1 or SLC25A20 or SLC25A29 or SLC22A4

60. Carnitine O-Acetyltransferase (HMR_2689), EC 2.3.1.7
   9-eicosenoyl-CoA + L-carnitine <-> CoA + eicosenoylcarnitine(11)  (mitochondrion)
   Genes: CRAT or CPT2

61. HMR 2691 (HMR_2691)
   (8Z,11Z)-eicosadienoylcarnitine [cytosol] + L-carnitine [mitochondrion] <-> (8Z,11Z)-eicosadienoylcarnitine [mitochondrion] + L-carnitine [cytosol]
   Genes: SLC22A9 or SLC22A1 or SLC25A20 or SLC25A29 or SLC22A4

62. Carnitine O-Acetyltransferase (HMR_2692), EC 2.3.1.7
   (8Z,11Z)-eicosadienoyl-CoA + L-carnitine <-> (8Z,11Z)-eicosadienoylcarnitine + CoA  (mitochondrion)
   Genes: CRAT or CPT2

63. HMR 2695 (HMR_2695)
   (5Z,8Z,11Z)-eicosatrienoylcarnitine [cytosol] + L-carnitine [mitochondrion] <-> (5Z,8Z,11Z)-eicosatrienoylcarnitine [mitochondrion] + L-carnitine [cytosol]
   Genes: SLC22A9 or SLC22A1 or SLC25A20 or SLC25A29 or SLC22A4

64. Carnitine O-Acetyltransferase (HMR_2697), EC 2.3.1.7
   (5Z,8Z,11Z)-eicosatrienoyl-CoA + L-carnitine <-> (5Z,8Z,11Z)-eicosatrienoylcarnitine + CoA  (mitochondrion)
   Genes: CRAT or CPT2

65. HMR 2700 (HMR_2700)
   heneicosanoylcarnitine [mitochondrion] + L-carnitine [cytosol] <-> heneicosanoylcarnitine [cytosol] + L-carnitine [mitochondrion]
   Genes: SLC22A9 or SLC22A1 or SLC25A20 or SLC25A29 or SLC22A4

66. Carnitine O-Acetyltransferase (HMR_2701), EC 2.3.1.7
   CoA + heneicosanoylcarnitine <-> heneicosanoyl-CoA + L-carnitine  (mitochondrion)
   Genes: CRAT or CPT2

67. HMR 2703 (HMR_2703)
   docosanoylcarnitine [mitochondrion] + L-carnitine [cytosol] <-> docosanoylcarnitine [cytosol] + L-carnitine [mitochondrion]
   Genes: SLC22A9 or SLC22A1 or SLC25A20 or SLC25A29 or SLC22A4

68. Carnitine O-Acetyltransferase (HMR_2704), EC 2.3.1.7
   CoA + docosanoylcarnitine <-> docosanoyl-CoA + L-carnitine  (mitochondrion)
   Genes: CRAT or CPT2

69. HMR 2706 (HMR_2706)
   docosenoylcarnitine [mitochondrion] + L-carnitine [cytosol] <-> docosenoylcarnitine [cytosol] + L-carnitine [mitochondrion]
   Genes: SLC22A9 or SLC22A1 or SLC25A20 or SLC25A29 or SLC22A4

70. Carnitine O-Acetyltransferase (HMR_2707), EC 2.3.1.7
   (13Z)-docosenoyl-CoA + L-carnitine <-> CoA + docosenoylcarnitine  (mitochondrion)
   Genes: CRAT or CPT2

71. HMR 2709 (HMR_2709)
   docosenoylcarnitine(11) [mitochondrion] + L-carnitine [cytosol] <-> docosenoylcarnitine(11) [cytosol] + L-carnitine [mitochondrion]
   Genes: SLC22A9 or SLC22A1 or SLC25A20 or SLC25A29 or SLC22A4

72. Carnitine O-Acetyltransferase (HMR_2710), EC 2.3.1.7
   (11Z)-docosenoyl-CoA + L-carnitine <-> CoA + docosenoylcarnitine(11)  (mitochondrion)
   Genes: CRAT or CPT2

73. HMR 2712 (HMR_2712)
   L-carnitine [cytosol] + octadecatrienoylcarnitine [mitochondrion] <-> L-carnitine [mitochondrion] + octadecatrienoylcarnitine [cytosol]
   Genes: SLC22A9 or SLC22A1 or SLC25A20 or SLC25A29 or SLC22A4

74. Carnitine O-Acetyltransferase (HMR_2713), EC 2.3.1.7
   CoA + octadecatrienoylcarnitine <-> L-carnitine + linolenoyl-CoA  (mitochondrion)
   Genes: CRAT or CPT2

75. HMR 2715 (HMR_2715)
   (6Z,9Z,12Z,15Z)-octadecatetraenoylcarnitine [cytosol] + L-carnitine [mitochondrion] <-> (6Z,9Z,12Z,15Z)-octadecatetraenoylcarnitine [mitochondrion] + L-carnitine [cytosol]
   Genes: SLC22A9 or SLC22A1 or SLC25A20 or SLC25A29 or SLC22A4

76. HMR_2716, EC 2.3.1.7
   (6Z,9Z,12Z,15Z)-octadecatetraenoyl-CoA + L-carnitine <-> (6Z,9Z,12Z,15Z)-octadecatetraenoylcarnitine + CoA  (mitochondrion)
   Genes: CRAT or CPT2

77. HMR 2718 (HMR_2718)
   (8Z,11Z,14Z,17Z)-eicosatetraenoylcarnitine [cytosol] + L-carnitine [mitochondrion] <-> (8Z,11Z,14Z,17Z)-eicosatetraenoylcarnitine [mitochondrion] + L-carnitine [cytosol]
   Genes: SLC22A9 or SLC22A1 or SLC25A20 or SLC25A29 or SLC22A4

78. HMR_2719, EC 2.3.1.7
   (8Z,11Z,14Z,17Z)-eicosatetraenoyl-CoA + L-carnitine <-> (8Z,11Z,14Z,17Z)-eicosatetraenoylcarnitine + CoA  (mitochondrion)
   Genes: CRAT or CPT2

79. HMR 2722 (HMR_2722)
   (5Z,8Z,11Z,14Z,17Z)-eicosapentaenoylcarnitine [cytosol] + L-carnitine [mitochondrion] <-> (5Z,8Z,11Z,14Z,17Z)-eicosapentaenoylcarnitine [mitochondrion] + L-carnitine [cytosol]
   Genes: SLC22A9 or SLC22A1 or SLC25A20 or SLC25A29 or SLC22A4

80. HMR_2724, EC 2.3.1.7
   (5Z,8Z,11Z,14Z,17Z)-eicosapentaenoyl-CoA + L-carnitine <-> (5Z,8Z,11Z,14Z,17Z)-eicosapentaenoylcarnitine + CoA  (mitochondrion)
   Genes: CRAT or CPT2

81. HMR 2727 (HMR_2727)
   (7Z,10Z,13Z,16Z,19Z)-docosapentaenoylcarnitine [cytosol] + L-carnitine [mitochondrion] <-> (7Z,10Z,13Z,16Z,19Z)-docosapentaenoylcarnitine [mitochondrion] + L-carnitine [cytosol]
   Genes: SLC22A9 or SLC22A1 or SLC25A20 or SLC25A29 or SLC22A4

82. HMR_2729, EC 2.3.1.7
   (7Z,10Z,13Z,16Z,19Z)-docosapentaenoyl-CoA + L-carnitine <-> (7Z,10Z,13Z,16Z,19Z)-docosapentaenoylcarnitine + CoA  (mitochondrion)
   Genes: CRAT or CPT2

83. HMR 2731 (HMR_2731)
   docosahexaenoylcarnitine [mitochondrion] + L-carnitine [cytosol] <-> docosahexaenoylcarnitine [cytosol] + L-carnitine [mitochondrion]
   Genes: SLC22A9 or SLC22A1 or SLC25A20 or SLC25A29 or SLC22A4

84. HMR_2732, EC 2.3.1.7
   (4Z,7Z,10Z,13Z,16Z,19Z)-docosahexaenoyl-CoA + L-carnitine <-> CoA + docosahexaenoylcarnitine  (mitochondrion)
   Genes: CRAT or CPT2

85. HMR 2734 (HMR_2734)
   (11Z,14Z,17Z)-eicosatrienoylcarnitine [cytosol] + L-carnitine [mitochondrion] <-> (11Z,14Z,17Z)-eicosatrienoylcarnitine [mitochondrion] + L-carnitine [cytosol]
   Genes: SLC22A9 or SLC22A1 or SLC25A20 or SLC25A29 or SLC22A4

86. Carnitine O-Acetyltransferase (HMR_2735), EC 2.3.1.7
   (11Z,14Z,17Z)-eicosatrienoyl-CoA + L-carnitine <-> (11Z,14Z,17Z)-eicosatrienoylcarnitine + CoA  (mitochondrion)
   Genes: CRAT or CPT2

87. HMR 2737 (HMR_2737)
   13,16,19-docosatrienoylcarnitine [cytosol] + L-carnitine [mitochondrion] <-> 13,16,19-docosatrienoylcarnitine [mitochondrion] + L-carnitine [cytosol]
   Genes: SLC22A9 or SLC22A1 or SLC25A20 or SLC25A29 or SLC22A4

88. Carnitine O-Acetyltransferase (HMR_2738), EC 2.3.1.7
   13,16,19-docosatrienoyl-CoA + L-carnitine <-> 13,16,19-docosatrienoylcarnitine + CoA  (mitochondrion)
   Genes: CRAT or CPT2

89. HMR 2740 (HMR_2740)
   10,13,16,19-docosatetraenoylcarnitine [cytosol] + L-carnitine [mitochondrion] <-> 10,13,16,19-docosatetraenoylcarnitine [mitochondrion] + L-carnitine [cytosol]
   Genes: SLC22A9 or SLC22A1 or SLC25A20 or SLC25A29 or SLC22A4

90. Carnitine O-Acetyltransferase (HMR_2741), EC 2.3.1.7
   10,13,16,19-docosatetraenoyl-CoA + L-carnitine <-> 10,13,16,19-docosatetraenoylcarnitine + CoA  (mitochondrion)
   Genes: CRAT or CPT2

91. HMR_2744
   L-carnitine [cytosol] + linoleic-carnitine [mitochondrion] <-> L-carnitine [mitochondrion] + linoleic-carnitine [cytosol]
   Genes: SLC22A9 or SLC22A1 or SLC25A20 or SLC25A29 or SLC22A4

92. HMR_2748
   gamma-linolenoylcarnitine [mitochondrion] + L-carnitine [cytosol] <-> gamma-linolenoylcarnitine [cytosol] + L-carnitine [mitochondrion]
   Genes: SLC22A9 or SLC22A1 or SLC25A20 or SLC25A29 or SLC22A4

93. HMR_2750, EC 2.3.1.7
   CoA + gamma-linolenoylcarnitine <-> gamma-linolenoyl-CoA + L-carnitine  (mitochondrion)
   Genes: CRAT or CPT2

94. HMR 2753 (HMR_2753)
   eicosatrienoylcarnitine [mitochondrion] + L-carnitine [cytosol] <-> eicosatrienoylcarnitine [cytosol] + L-carnitine [mitochondrion]
   Genes: SLC22A9 or SLC22A1 or SLC25A20 or SLC25A29 or SLC22A4

95. HMR_2754, EC 2.3.1.7
   CoA + eicosatrienoylcarnitine <-> dihomo-gamma-linolenoyl-CoA + L-carnitine  (mitochondrion)
   Genes: CRAT or CPT2

96. HMR 2757 (HMR_2757)
   arachidonyl-carnitine [mitochondrion] + L-carnitine [cytosol] <-> arachidonyl-carnitine [cytosol] + L-carnitine [mitochondrion]
   Genes: SLC22A9 or SLC22A1 or SLC25A20 or SLC25A29 or SLC22A4

97. HMR_2758, EC 2.3.1.7
   arachidonyl-carnitine + CoA <-> arachidonyl-CoA + L-carnitine  (mitochondrion)
   Genes: CRAT or CPT2

98. HMR 2760 (HMR_2760)
   L-carnitine [cytosol] + ocosatetraenoylcarnitine [mitochondrion] <-> L-carnitine [mitochondrion] + ocosatetraenoylcarnitine [cytosol]
   Genes: SLC22A9 or SLC22A1 or SLC25A20 or SLC25A29 or SLC22A4

99. HMR_2761, EC 2.3.1.7
   (7Z,10Z,13Z,16Z)-docosatetraenoyl-CoA + L-carnitine <-> CoA + ocosatetraenoylcarnitine  (mitochondrion)
   Genes: CRAT or CPT2

100. HMR 2764 (HMR_2764)
   (4Z,7Z,10Z,13Z,16Z)-docosapentaenoylcarnitine [cytosol] + L-carnitine [mitochondrion] <-> (4Z,7Z,10Z,13Z,16Z)-docosapentaenoylcarnitine [mitochondrion] + L-carnitine [cytosol]
   Genes: SLC22A9 or SLC22A1 or SLC25A20 or SLC25A29 or SLC22A4

101. HMR_2766, EC 2.3.1.7
   (4Z,7Z,10Z,13Z,16Z)-docosapentaenoyl-CoA + L-carnitine <-> (4Z,7Z,10Z,13Z,16Z)-docosapentaenoylcarnitine + CoA  (mitochondrion)
   Genes: CRAT or CPT2

102. HMR 2769 (HMR_2769)
   eicosadienoylcarnitine [mitochondrion] + L-carnitine [cytosol] <-> eicosadienoylcarnitine [cytosol] + L-carnitine [mitochondrion]
   Genes: SLC22A9 or SLC22A1 or SLC25A20 or SLC25A29 or SLC22A4

103. Carnitine O-Acetyltransferase (HMR_2770), EC 2.3.1.7
   (11Z,14Z)-eicosadienoyl-CoA + L-carnitine <-> CoA + eicosadienoylcarnitine  (mitochondrion)
   Genes: CRAT or CPT2

104. HMR 2772 (HMR_2772)
   (13Z,16Z)-docosadienoylcarnitine [cytosol] + L-carnitine [mitochondrion] <-> (13Z,16Z)-docosadienoylcarnitine [mitochondrion] + L-carnitine [cytosol]
   Genes: SLC22A9 or SLC22A1 or SLC25A20 or SLC25A29 or SLC22A4

105. Carnitine O-Acetyltransferase (HMR_2773), EC 2.3.1.7
   (13Z,16Z)-docosadienoyl-CoA + L-carnitine <-> (13Z,16Z)-docosadienoylcarnitine + CoA  (mitochondrion)
   Genes: CRAT or CPT2

106. HMR 2775 (HMR_2775)
   10,13,16-docosatrienoylcarnitine [cytosol] + L-carnitine [mitochondrion] <-> 10,13,16-docosatrienoylcarnitine [mitochondrion] + L-carnitine [cytosol]
   Genes: SLC22A9 or SLC22A1 or SLC25A20 or SLC25A29 or SLC22A4

107. Carnitine O-Acetyltransferase (HMR_2776), EC 2.3.1.7
   10,13,16-docosatrienoyl-CoA + L-carnitine <-> 10,13,16-docosatrienoylcarnitine + CoA  (mitochondrion)
   Genes: CRAT or CPT2

108. HMR 3520 (HMR_3520)
   4,8-dimethylnonanoylcarnitine [cytosol] + L-carnitine [mitochondrion] <-> 4,8-dimethylnonanoylcarnitine [mitochondrion] + L-carnitine [cytosol]

109. HMR_3519
   4(R),8-dimethyl-nonanoyl-CoA + L-carnitine <-> 4,8-dimethylnonanoylcarnitine + CoA  (mitochondrion)

110. HMR 8418 (HMR_8418)
   2,6-dimethylheptanoyl-carnitine [cytosol] + L-carnitine [mitochondrion] <-> 2,6-dimethylheptanoyl-carnitine [mitochondrion] + L-carnitine [cytosol]

111. HMR_8417
   2(S),6-dimethyl-heptanoyl-CoA + L-carnitine <-> 2,6-dimethylheptanoyl-carnitine + CoA  (mitochondrion)

112. HMR_2745, EC 2.3.1.7
   CoA + linoleic-carnitine -> L-carnitine + linoleoyl-CoA  (mitochondrion)
   Genes: CRAT or CPT2